Model Exported from COBRA Toolbox (emilpaulitz/PCM): MetaCyc:urea cycle
Organism: Arabidopsis thaliana
5 reactions and 12 genes.

- 2 Adenosine 5-triphosphate + Ammonia + Bicarbonate -> 2 Adenosine 5-diphosphate + Orthophosphate + 2 H+, proton + Carbamoyl phosphate in the chloroplast. rxn07456 (EC 6.3.5.5), encoded by lcl_NC_033796.1_prot_XP_020257514.1_2606.
- N-(L-Arginino)succinate <-> L-Arginine + 2 H+, proton + Fumarate in the chloroplast. 2-(Nomega-L-arginino)succinate arginine-lyase (fumarate-forming) (EC 4.3.2.1), encoded by LOC109837592.
- H2O, water + L-Arginine <-> L-Ornithine + Urea in the chloroplast. L-arginine amidinohydrolase (EC 3.5.3.1), encoded by ARGAH2 [At4g08870]. Imported from aragem model, gpr from Uniprot
- L-Ornithine + Carbamoyl phosphate <-> Orthophosphate + L-Citrulline in the chloroplast. Carbamoyl-phosphate:L-ornithine carbamoyltransferase (EC 2.1.3.3), encoded by LOC109828936.
- Adenosine 5-triphosphate + Aspartate + L-Citrulline -> Diphosphate, Pyrophosphate + Adenosine 5-monophosphate + N-(L-Arginino)succinate in the chloroplast. L-Citrulline:L-aspartate ligase (AMP-forming) (EC 6.3.4.5), encoded by LOC109820384 or LOC109844517 or lcl_NC_033794.1_prot_XP_020242104.1_1274 or lcl_NC_033794.1_prot_XP_020242112.1_1275 or lcl_NC_033794.1_prot_XP_020242117.1_1276 or lcl_NC_033794.1_prot_XP_020242125.1_1277 or lcl_NC_033799.1_prot_XP_020269167.1_442 or lcl_NC_033799.1_prot_XP_020269168.1_441.

Genes: LOC109837592, LOC109828936, LOC109820384, LOC109844517, lcl_NC_033794.1_prot_XP_020242104.1_1274, lcl_NC_033794.1_prot_XP_020242112.1_1275, lcl_NC_033794.1_prot_XP_020242117.1_1276, lcl_NC_033794.1_prot_XP_020242125.1_1277, lcl_NC_033799.1_prot_XP_020269167.1_442, lcl_NC_033799.1_prot_XP_020269168.1_441, lcl_NC_033796.1_prot_XP_020257514.1_2606, ARGAH2